One subsystem of 1263032.0 (lanl/friendlyNets), a genome-scale metabolic model of Firmicutes bacterium CAG:822: 11 reactions and 1 gene.
The model file names no subsystems; reactions are grouped by the subsystem or pathway that their identifiers have in BiGG, VMH, KEGG or MetaCyc, so a group may be only a fragment of its pathway.

reaction | equation | compartment | EC | gene rule | PMID
rxn03394 | O2 + 2-Octaprenylphenol + NADPH + H+ => 2-Octaprenyl-6-hydroxyphenol + H2O + NADP | cytosol | 1.14.13.- | CCY46355.1 | -
chorismate pyruvate-lyase (4-hydroxybenzoate-forming) | Chorismate => 4-Hydroxybenzoate + Pyruvate | cytosol | 4.1.3.40 | - | -
all-trans-octaprenyl-diphosphate:4-hydroxybenzoate 3-octaprenyltransferase | 4-Hydroxybenzoate + Farnesylfarnesylgeraniol => 3-Octaprenyl-4-hydroxybenzoate + PPi + H+ | cytosol | 2.5.1.-, 2.5.1.39 | - | -
Chorismate hydroxymutase | Chorismate => Isochorismate | cytosol | 5.4.4.2, 5.4.99.6 | - | -
2-succinyl-5-enolpyruvyl-6-hydroxy-3-cyclohexene-1-carboxylate synthase | Isochorismate + 2-Oxoglutarate + H+ => CO2 + 2-Succinyl-5-enolpyruvyl-6-hydroxy-3-cyclohexene-1-carboxylate | cytosol | 2.2.1.9 | - | -
2-succinyl-6-hydroxy-2,4-cyclohexadiene-1-carboxylate synthase | 2-Succinyl-5-enolpyruvyl-6-hydroxy-3-cyclohexene-1-carboxylate => SHCHC + Pyruvate | cytosol | 4.2.99.20 | - | -
(1R,6R)-6-hydroxy-2-succinylcyclohexa-2,4-diene-1-carboxylate hydrolyase (2-succinylbenzoate-forming) | SHCHC => H2O + Succinylbenzoate | cytosol | 4.2.1.113 | - | -
O-Succinylbenzoate:CoA ligase (AMP-forming) | Succinylbenzoate + ATP + CoA => PPi + AMP + H+ + Succinylbenzoyl-CoA | cytosol | 6.2.1.26 | - | -
rxn03396 | 2-Octaprenyl-6-methoxyphenol + NADPH + O2 => H2O + NADP + H+ + 2-Octaprenyl-6-methoxy-1,4-benzoquinone | cytosol | 1.14.13.- | - | -
rxn03397_c0 | 2-Octaprenyl-6-methoxy-1,4-benzoquinone + S-Adenosyl-L-methionine => 2-Octaprenyl-3-methyl-6-methoxy-1,4-benzoquinone + S-Adenosyl-homocysteine + H+ | cytosol | 2.1.1.201 | - | -
2-Octaprenyl-3-methyl-6-methoxy-1,4-benzoquinone ,NADPH2:oxygen oxidoreductase | NADPH + O2 + H+ + 2-Octaprenyl-3-methyl-6-methoxy-1,4-benzoquinone => 2-Octaprenyl-3-methyl-5-hydroxy-6-methoxy-1,4-benzoquinone + H2O + NADP | cytosol | 1.14.13.- | - | -

Subsystem: Ubiquinone and other terpenoid-quinone biosynthesis